Cardiolipin Biosynthesis CL(22:5(4Z,7Z,10Z,13Z,16Z)/20:4(5Z,8Z,11Z,14Z)/22:5(7Z,10Z,13Z,16Z,19Z)/18:2(9Z,12Z)) (SMP0095434, PW096455)

Organism: Rattus norvegicus
Category: Metabolic

Description
Cardiolipin (CL) is an important component of the inner mitochondrial membrane where it constitutes about 20% of the total lipid composition. It is essential for the optimal function of numerous enzymes that are involved in mitochondrial energy metabolism (Wikipedia). Cardiolipin biosynthesis occurs mainly in the mitochondria, but there also exists an alternative synthesis route for CDP-diacylglycerol that takes place in the endoplasmic reticulum. This second route may supplement this pathway. All membrane-localized enzymes are coloured dark green in the image. First, dihydroxyacetone phosphate (or glycerone phosphate) from glycolysis is used by the cytosolic enzyme glycerol-3-phosphate dehydrogenase [NAD(+)] to synthesize sn-glycerol 3-phosphate. Second, the mitochondrial outer membrane enzyme glycerol-3-phosphate acyltransferase esterifies an acyl-group to the sn-1 position of sn-glycerol 3-phosphate to form 1-acyl-sn-glycerol 3-phosphate (lysophosphatidic acid or LPA). Third, the enzyme 1-acyl-sn-glycerol-3-phosphate acyltransferase converts LPA into phosphatidic acid (PA or 1,2-diacyl-sn-glycerol 3-phosphate) by esterifying an acyl-group to the sn-2 position of the glycerol backbone. PA is then transferred to the inner mitochondrial membrane to continue cardiolipin synthesis. Fourth, magnesium-dependent phosphatidate cytidylyltransferase catalyzes the conversion of PA into CDP-diacylglycerol. Fifth, CDP-diacylglycerol--glycerol-3-phosphate 3-phosphatidyltransferase synthesizes phosphatidylglycerophosphate (PGP). Sixth, phosphatidylglycerophosphatase and protein-tyrosine phosphatase dephosphorylates PGP to form phosphatidylglycerol (PG). Last, cardiolipin synthase catalyzes the synthesis of cardiolipin by transferring a phosphatidyl group from a second CDP-diacylglycerol to PG. It requires a divalent metal cation cofactor.

Reactions
1. NADH + Dihydroxyacetone phosphate + Hydrogen Ion => NAD + Glycerol 3-phosphate; catalysed by Glycerol-3-phosphate dehydrogenase [NAD(+)], cytoplasmic (Gpd1l)
2. Osbondoyl-CoA + Glycerol 3-phosphate => Coenzyme A + LPA(22:5(4Z,7Z,10Z,13Z,16Z)/0:0); catalysed by Glycerol-3-phosphate acyltransferase 2, mitochondrial (Gpat2)
3. Arachidonyl-CoA + LPA(22:5(4Z,7Z,10Z,13Z,16Z)/0:0) => Coenzyme A + PA(22:5(4Z,7Z,10Z,13Z,16Z)/20:4(5Z,8Z,11Z,14Z)); catalysed by 1-acylglycerol-3-phosphate O-acyltransferase 1
4. Transport: PA(22:5(4Z,7Z,10Z,13Z,16Z)/20:4(5Z,8Z,11Z,14Z)) [Mitochondrial Outer Membrane] => PA(22:5(4Z,7Z,10Z,13Z,16Z)/20:4(5Z,8Z,11Z,14Z)) [Mitochondrial Inner Membrane]
5. Cytidine triphosphate + PA(22:5(4Z,7Z,10Z,13Z,16Z)/20:4(5Z,8Z,11Z,14Z)) => CDP-DG(22:5(4Z,7Z,10Z,13Z,16Z)/20:4(5Z,8Z,11Z,14Z)) + Pyrophosphate; catalysed by Phosphatidate cytidylyltransferase (Cds2); EC 2.7.7.41
6. CDP-DG(22:5(4Z,7Z,10Z,13Z,16Z)/20:4(5Z,8Z,11Z,14Z)) + Glycerol 3-phosphate => Cytidine monophosphate + PGP(22:5(4Z,7Z,10Z,13Z,16Z)/20:4(5Z,8Z,11Z,14Z)); catalysed by CDP-diacylglycerol--glycerol-3-phosphate 3-phosphatidyltransferase (Pgs1); EC 2.7.8.5
7. Water + PGP(22:5(4Z,7Z,10Z,13Z,16Z)/20:4(5Z,8Z,11Z,14Z)) => PG(22:5(4Z,7Z,10Z,13Z,16Z)/20:4(5Z,8Z,11Z,14Z)) + Phosphate; catalysed by Phosphatidylglycerophosphatase and protein-tyrosine phosphatase 1 (Ptpmt1)
8. CDP-DG(22:5(7Z,10Z,13Z,16Z,19Z)/18:2(9Z,12Z)) + PG(22:5(4Z,7Z,10Z,13Z,16Z)/20:4(5Z,8Z,11Z,14Z)) => Cytidine monophosphate + CL(22:5(4Z,7Z,10Z,13Z,16Z)/20:4(5Z,8Z,11Z,14Z)/22:5(7Z,10Z,13Z,16Z,19Z)/18:2(9Z,12Z)); catalysed by Cardiolipin synthase (CMP-forming) (Crls1)

Linked pathways
Glycolysis via Dihydroxyacetone phosphate

Proteins
Phosphatidate cytidylyltransferase (Cds2, G3V8W2); Phosphatidylglycerophosphatase and protein-tyrosine phosphatase 1 (Ptpmt1, G3V7B6); CDP-diacylglycerol--glycerol-3-phosphate 3-phosphatidyltransferase (Pgs1, D4A5W8); Cardiolipin synthase (CMP-forming) (Crls1, Q5U2V5); Glycerol-3-phosphate dehydrogenase [NAD(+)] (Gpd1l, D3ZAP9); Glycerol-3-phosphate acyltransferase 2, mitochondrial (Gpat2, D3ZI76); 1-acylglycerol-3-phosphate O-acyltransferase 1

Metabolites
Arachidonyl-CoA; CDP-DG(22:5(4Z,7Z,10Z,13Z,16Z)/20:4(5Z,8Z,11Z,14Z)); CDP-DG(22:5(7Z,10Z,13Z,16Z,19Z)/18:2(9Z,12Z)); CL(22:5(4Z,7Z,10Z,13Z,16Z)/20:4(5Z,8Z,11Z,14Z)/22:5(7Z,10Z,13Z,16Z,19Z)/18:2(9Z,12Z)); Coenzyme A; Cytidine monophosphate; Cytidine triphosphate; Dihydroxyacetone phosphate; Glycerol 3-phosphate; Hydrogen Ion; LPA(22:5(4Z,7Z,10Z,13Z,16Z)/0:0); NAD; NADH; Osbondoyl-CoA; PA(22:5(4Z,7Z,10Z,13Z,16Z)/20:4(5Z,8Z,11Z,14Z)); PG(22:5(4Z,7Z,10Z,13Z,16Z)/20:4(5Z,8Z,11Z,14Z)); PGP(22:5(4Z,7Z,10Z,13Z,16Z)/20:4(5Z,8Z,11Z,14Z)); Phosphate; Pyrophosphate; Water